# De Novo Triacylglycerol Biosynthesis TG(20:4(5Z,8Z,11Z,14Z)/16:0/18:3(9Z,12Z,15Z)) (SMP0016132, PW017007)

Organism: Homo sapiens
Category: Metabolic

## Reactions
1. NADH + Dihydroxyacetone phosphate + Hydrogen Ion => NAD + Glycerol 3-phosphate; catalyst: Glycerol-3-phosphate dehydrogenase [NAD(+)], cytoplasmic (GPD1)
2. Arachidonyl-CoA + Glycerol 3-phosphate => Coenzyme A + LPA(20:4(5Z,8Z,11Z,14Z)/0:0); catalyst: Glycerol-3-phosphate acyltransferase 1, mitochondrial (GPAM)
3. LPA(20:4(5Z,8Z,11Z,14Z)/0:0) + Palmityl-CoA => Coenzyme A + PA(20:4(5Z,8Z,11Z,14Z)/16:0); catalyst: 1-acyl-sn-glycerol-3-phosphate acyltransferase alpha (AGPAT1)
4. Water + PA(20:4(5Z,8Z,11Z,14Z)/16:0) => DG(20:4(5Z,8Z,11Z,14Z)/16:0/0:0) + Phosphate; catalyst: Phosphatidate phosphatase LPIN1 (LPIN1)
5. DG(20:4(5Z,8Z,11Z,14Z)/16:0/0:0) + alpha-Linolenoyl-CoA => Coenzyme A + TG(20:4(5Z,8Z,11Z,14Z)/16:0/18:3(9Z,12Z,15Z))[iso6]; catalyst: Diacylglycerol O-acyltransferase 1 (DGAT1)

## Linked pathways
Glycolysis via Dihydroxyacetone phosphate

## Proteins
Glycerol-3-phosphate acyltransferase 1, mitochondrial (GPAM, Q9HCL2); Glycerol-3-phosphate dehydrogenase [NAD(+)], cytoplasmic (GPD1, P21695); 1-acyl-sn-glycerol-3-phosphate acyltransferase alpha (AGPAT1, Q99943); Diacylglycerol O-acyltransferase 1 (DGAT1, O75907); Phosphatidate phosphatase LPIN1 (LPIN1, Q14693)

## Metabolites
Arachidonyl-CoA; Coenzyme A; DG(20:4(5Z,8Z,11Z,14Z)/16:0/0:0); Dihydroxyacetone phosphate; Glycerol 3-phosphate; Hydrogen Ion; LPA(20:4(5Z,8Z,11Z,14Z)/0:0); NAD; NADH; PA(20:4(5Z,8Z,11Z,14Z)/16:0); Palmityl-CoA; Phosphate; TG(20:4(5Z,8Z,11Z,14Z)/16:0/18:3(9Z,12Z,15Z))[iso6]; Water; alpha-Linolenoyl-CoA

## Description
A triglyceride (TG, triacylglycerol, TAG, or triacylglyceride) is an ester derived from glycerol and three fatty acids. Triglycerides are the main constituents of body fat in humans and other animals, as well as vegetable fat. They are also present in the blood to enable the bidirectional transference of adipose fat and blood glucose from the liver, and are a major component of human skin oils. (Wikipedia) De novo biosynthesis of triglycerides is also known as the phosphatidic acid pathway, and it is mainly associated with the liver and adipose tissue. All membrane-localized enzymes are coloured dark green in the image. First, dihydroxyacetone phosphate (or glycerone phosphate) from glycolysis is used by the cytosolic enzyme glycerol-3-phosphate dehydrogenase [NAD(+)] to synthesize sn-glycerol 3-phosphate. Second, the mitochondrial outer membrane enzyme glycerol-3-phosphate acyltransferase esterifies an acyl-group to the sn-1 position of sn-glycerol 3-phosphate to form 1-acyl-sn-glycerol 3-phosphate (lysophosphatidic acid or LPA). The next three steps are localized to the endoplasmic reticulum membrane. The enzyme 1-acyl-sn-glycerol-3-phosphate acyltransferase converts LPA into phosphatidic acid (1,2-diacyl-sn-glycerol 3-phosphate) by esterifying an acyl-group to the sn-2 position of the glycerol backbone. Next, magnesium-dependent phosphatidate phosphatase catalyzes the conversion of phosphatidic acid into diacylglycerol. Last, the enzyme diacylglycerol O-acyltransferase synthesizes triacylglycerol from diacylglycerol and a fatty acyl-CoA.

## References
PMID 18238778, PMID 21873652, PMID 16214399, PMID 8944226, PMID 24549054, PMID 7772607, PMID 14702039, PMID 17974005